A KEGG organism pathway
Organism: Legionella pneumophila Paris (serogroup 1) (Prokaryotes > Bacteria > other Gammaproteobacteria > Legionella)
Genes are placed on KEGG's reference pathway by orthology. The organism may not use every step.

Reaction sequence 1 (genes listed for only part of it):
1) Acetyl-CoA + Oxaloacetate <=> Citrate. Citrate + CoA <=> Acetyl-CoA + H2O + Oxaloacetate (R00351, EC 2.3.3.1). Catalysed by citrate synthase: gltA (lpp1370).
2) Citrate <=> cis-Aconitate. Citrate <=> cis-Aconitate + H2O (R01325, EC 4.2.1.3). Catalysed by aconitate hydratase: acnA (lpp1659).
3) cis-Aconitate <=> Isocitrate. Isocitrate <=> cis-Aconitate + H2O (R01900, EC 4.2.1.3). Catalysed by aconitate hydratase: acnA.
4) Isocitrate => Glyoxylate. Reaction R00479. No gene is listed for this step.
5) Acetyl-CoA + Glyoxylate => (S)-Malate. Reaction R00472 or R00473 then R10612. No gene is listed for this step.
6) (S)-Malate <=> Oxaloacetate. (S)-Malate + NAD+ <=> Oxaloacetate + NADH + H+ (R00342, EC 1.1.1.37). Catalysed by malate dehydrogenase: mdh (lpp2301).

Further reactions:
  Acetyl-CoA => Acetoacetyl-CoA. 2 Acetyl-CoA <=> CoA + Acetoacetyl-CoA (R00238, EC 2.3.1.9). Catalysed by acetyl-CoA C-acetyltransferase: lpp1788, lpp1555.
  Acetoacetyl-CoA => (R)-3-Hydroxybutanoyl-CoA. (R)-3-Hydroxybutanoyl-CoA + NADP+ <=> Acetoacetyl-CoA + NADPH + H+ (R01977, EC 1.1.1.36). Catalysed by acetoacetyl-CoA reductase: lpp0620, lpp0621, lpp2322.
  2-Phosphoglycolate => Glycolate. 2-Phosphoglycolate + H2O <=> Glycolate + Orthophosphate (R01334, EC 3.1.3.18). Catalysed by phosphoglycolate phosphatase: lpp2241.
  Glycine => L-Serine. 5,10-Methylenetetrahydrofolate + Glycine + H2O <=> Tetrahydrofolate + L-Serine (R00945, EC 2.1.2.1). Catalysed by glycine hydroxymethyltransferase: glyA (lpp0791).
  Glycine => Ammonia. Glycine + Tetrahydrofolate + NAD+ <=> 5,10-Methylenetetrahydrofolate + Ammonia + CO2 + NADH + H+ (R01221, EC 1.4.1.27). Catalysed by glycine cleavage system P protein (glycine dehydrogenase) subunit 1: gcsA (lpp0130); glycine cleavage system P protein (glycine dehydrogenase) subunit 2: gcsB (lpp0128); dihydrolipoyl dehydrogenase: lpd (lpp1459); glycine cleavage system T protein (aminomethyltransferase): gcvT (lpp0132); glycine cleavage system H protein: gcvH (lpp0131).
  Formate <=> CO2. Formate + NAD+ <=> H+ + CO2 + NADH (R00519, EC 1.17.1.9). Catalysed by formate dehydrogenase: lpp0359.
  L-Glutamate => L-Glutamine. ATP + L-Glutamate + Ammonia <=> ADP + Orthophosphate + L-Glutamine (R00253, EC 6.3.1.2). Catalysed by glutamine synthetase: glnA (lpp1318), lpp2206.
  Acetate => Acetyl-CoA. ATP + Acetate + CoA <=> AMP + Diphosphate + Acetyl-CoA (R00235, EC 6.2.1.1). Catalysed by acetyl-CoA synthetase: acsB (lpp0141).
  4-Hydroxy-2-oxoglutarate <=> Pyruvate + Glyoxylate (R00470, EC 4.1.3.42). Catalysed by 2-dehydro-3-deoxyphosphogluconate aldolase / (4S)-4-hydroxy-2-oxoglutarate aldolase: eda (lpp0487), lpp1001.

Compounds on the reference map, across all species:
Oxygen; CO2; Ammonia; Pyruvate; Acetyl-CoA; L-Glutamate; 2-Oxoglutarate; Hydrogen peroxide; Acetate; Oxaloacetate; Glycine; Succinate; Glyoxylate; Formate; L-Glutamine; L-Serine; Succinyl-CoA; Propanoyl-CoA; Glycerone phosphate; Butanoyl-CoA; (S)-Malate; Citrate; Glycolate; Hydroxypyruvate; 3-Phospho-D-glycerate; Oxalate; D-Glycerate; Glycolaldehyde; Isocitrate; Oxalyl-CoA; Acetoacetyl-CoA; cis-Aconitate; meso-Tartaric acid; 2-Phospho-D-glycerate; (S)-Methylmalonyl-CoA; Formyl-CoA; Crotonoyl-CoA; Pentanoyl-CoA; (R,R)-Tartaric acid; Dihydroxyfumarate; 2-Phosphoglycolate; 4-Hydroxy-2-oxoglutarate; 2-Hydroxy-3-oxopropanoate; D-Ribulose 1,5-bisphosphate; (R)-Methylmalonyl-CoA; Ethylene glycol; Mesaconate; 3-Ethylmalate; 3-Oxalomalate; 3-Propylmalate; Formyl phosphate; 2-Hydroxy-3-oxoadipate; 2-Hydroxy-3-oxosuccinate; trans-2,3-Epoxysuccinate; (R)-3-Hydroxybutanoyl-CoA; L-threo-3-Methylaspartate; L-Malyl-CoA; L-erythro-3-Methylmalyl-CoA; 2-Methylfumaryl-CoA; N-Formylderivatives; (2S)-Ethylmalonyl-CoA; (2S)-Methylsuccinyl-CoA; (2R)-Ethylmalonyl-CoA; D-Ribulose 1-phosphate

Name of this pathway: Glyoxylate and dicarboxylate metabolism - Legionella pneumophila Paris (serogroup 1)
KEGG pathway lpp00630
Class: Metabolism > Carbohydrate metabolism

Modules complete in this genome:
  Glycine cleavage system (M00621)

Related pathways:
  Glycolysis / Gluconeogenesis; Citrate cycle (TCA cycle); Pentose phosphate pathway; Fatty acid degradation; Purine metabolism; Alanine, aspartate and glutamate metabolism; Glycine, serine and threonine metabolism; Pyruvate metabolism; Carbon fixation by Calvin cycle; Vitamin B6 metabolism; Nitrogen metabolism
